One subsystem of SRR9275399.asm1 (Gibbons-Lab/2021_microbiome_course_data), a genome-scale metabolic model of an organism or community that the file does not name: 7 reactions and 8 genes.
The model file names no subsystems; reactions are grouped by the subsystem or pathway that their identifiers have in BiGG, VMH, KEGG or MetaCyc, so a group may be only a fragment of its pathway.

1. CHOLD3
   Choline + Nicotinamide adenine dinucleotide phosphate → Betaine aldehyde + H+ + Nicotinamide adenine dinucleotide phosphate - reduced  (cytosol)
   Genes: k79_269_41

2. BEF
   Betaine aldehyde + Flavin adenine dinucleotide oxidized + H2O → Flavin adenine dinucleotide reduced + Glycine betaine + H+  (cytosol)

3. Glycine-cleavage complex, EC 1.4.4.2
   Glycine + H+ + Lipoylprotein S2X → S Aminomethyldihydrolipoylprotein CH6NS2X + CO2  (cytosol)
   Genes: k79_230_31 or (k79_210_117 and k79_230_31) or (k79_230_31 and k79_266_21 and k79_61_31)

4. 2-Oxobutanoate dehydrogenase, cytosolic
   2-Oxobutanoate + Coenzyme A + Nicotinamide adenine dinucleotide → CO2 + Nicotinamide adenine dinucleotide - reduced + Propanoyl-CoA  (cytosol)
   Genes: k79_273_12 or k79_61_31

5. SERDA
   L-Serine → 2-aminoprop-2-enoate + H2O + H+  (cytosol)
   Genes: k79_298_2

6. APDH
   2-aminoprop-2-enoate + H2O + H+ → Ammonium + Pyruvate  (cytosol)

7. Serine racemase, EC 5.1.1.10, 5.1.1.18
   L-Serine ⇌ D-Serine  (cytosol)
   Genes: k79_258_29

Genes: k79_269_41, k79_230_31, k79_210_117, k79_266_21, k79_61_31, k79_273_12, k79_298_2, k79_258_29

Subsystem: Glycine, serine and threonine metabolism